One subsystem of GCA_001025215.1 (dienerlab/2026_strain_course), a genome-scale metabolic model of an organism or community that the file does not name: 15 reactions and 5 genes.

reaction | equation | compartment | EC | gene rule | PMID
L-Leucine:2-oxoglutarate aminotransferase | 2-Oxoglutarate + L-Leucine ⇌ L-Glutamate + 4MOP | cytosol | 2.6.1.42 | AP012330_1_836 | -
L-Valine:2-oxoglutarate aminotransferase | 2-Oxoglutarate + L-Valine ⇌ L-Glutamate + 3-Methyl-2-oxobutanoate | cytosol | 2.6.1.42 | AP012330_1_836 | -
L-Isoleucine:2-oxoglutarate aminotransferase | 2-Oxoglutarate + L-Isoleucine ⇌ L-Glutamate + 3MOP | cytosol | 2.6.1.42 | AP012330_1_836 | -
2,3-Dihydroxy-3-methylbutanoate hydro-lyase | 2,3-Dihydroxy-isovalerate → H2O + 3-Methyl-2-oxobutanoate | cytosol | 4.2.1.9 | AP012330_1_585 | -
(R)-2,3-Dihydroxy-3-methylbutanoate hydro-lyase | (2R)-2,3-dihydroxy-3-methylbutanoate → H2O + 3-Methyl-2-oxobutanoate | cytosol | 4.2.1.9 | AP012330_1_585 | -
pyruvate:pyruvate acetaldehydetransferase (decarboxylating) | H+ + 2 Pyruvate → CO2 + ALCTT | cytosol | 2.2.1.6 | AP012330_1_219 | -
2-Acetolactate pyruvate-lyase (carboxylating) | ALCTT + TPP ⇌ Pyruvate + 2-Hydroxyethyl-ThPP | cytosol | 2.2.1.6 | AP012330_1_219 | -
pyruvate:thiamin diphosphate acetaldehydetransferase (decarboxylating) | H+ + Pyruvate + TPP → CO2 + 2-Hydroxyethyl-ThPP | cytosol | 2.2.1.6 | AP012330_1_219 | -
(S)-2-Aceto-2-hydroxybutanoate pyruvate-lyase (carboxylating) | 2-Hydroxyethyl-ThPP + 2-Oxobutyrate ⇌ TPP + 2-Aceto-2-hydroxybutanoate | cytosol | 2.2.1.6 | AP012330_1_219 | -
(S)-2-Acetolactate pyruvate-lyase (carboxylating) | TPP + (2S)-2-hydroxy-2-methyl-3-oxobutanoate ⇌ Pyruvate + 2-Hydroxyethyl-ThPP | cytosol | 2.2.1.6 | AP012330_1_219 | -
pyruvate:2-oxobutanoate acetaldehydetransferase (decarboxylating) | H+ + Pyruvate + 2-Oxobutyrate → CO2 + 2-Aceto-2-hydroxybutanoate | cytosol | 2.2.1.6 | AP012330_1_219 | -
ketol-acid reductoisomerase (2-Acetolactate) | H+ + NADPH + 2-Aceto-2-hydroxybutanoate ⇌ NADP + 2,3-Dihydroxy-3-methylvalerate | cytosol | 1.1.1.86 | AP012330_1_69 or AP012330_1_70 | -
(R)-2,3-Dihydroxy-3-methylpentanoate hydro-lyase | 2,3-Dihydroxy-3-methylvalerate → H2O + 3MOP | cytosol | 4.2.1.9 | AP012330_1_585 | -
dihydroxy-acid dehydratase (2,3-dihydroxy-3-methylpentanoate) | 2,3-Dihydroxy-3-methylvalerate → H2O + (R)-2-Oxo-3-methylpentanoate | cytosol | 4.2.1.9 | AP012330_1_585 | -
pyruvate:pyruvate acetaldehydetransferase (decarboxylating) | H+ + 2 Pyruvate → CO2 + (2S)-2-hydroxy-2-methyl-3-oxobutanoate | cytosol | 2.2.1.6 | AP012330_1_219 | -

Genes: AP012330_1_219, AP012330_1_836, AP012330_1_585, AP012330_1_69, AP012330_1_70

Subsystem: L-isoleucine biosynthesis IV